ER (cumbof/muODE): starch biosynthesis
Organism: an organism or community that the file does not name
15 reactions and 10 genes.

- ATP + Glucose-1-phosphate ⇌ PPi + ADPglucose in the cytosol. ATP:alpha-D-glucose-1-phosphate adenylyltransferase (EC 2.7.7.27), encoded by CP001107_1_1966 or CP001107_1_393 or CP001107_1_394. KEGG R00948; MetaNetX MNXR100243.
- ADPglucose + glycogen(n-1) → ADP + Glycogen in the cytosol. glycogen synthase (ADPGlc) (EC 2.4.1.21), encoded by CP001107_1_1733 or CP001107_1_1927.
- Amylose ⇌ Glycogen in the cytosol. 1,4-alpha-glucan branching enzyme (EC 2.4.1.18), encoded by CP001107_1_20.
- Glucose-1-phosphate ⇌ D-glucose-6-phosphate in the cytosol. alpha-D-Glucose 1-phosphate 1,6-phosphomutase (EC 5.4.2.2), encoded by CP001107_1_2314. KEGG R08639; MetaNetX MNXR102548.
- D-glucose-6-phosphate ⇌ D-fructose-6-phosphate in the cytosol. D-glucose-6-phosphate aldose-ketose-isomerase (EC 5.3.1.9), encoded by CP001107_1_200. KEGG R00771; MetaNetX MNXR106678.
- beta-D-Glucose 6-phosphate ⇌ D-fructose-6-phosphate in the cytosol. beta-D-Glucose 6-phosphate ketol-isomerase (EC 5.3.1.9), encoded by CP001107_1_200.
- D-glucose-6-phosphate ⇌ beta-D-Glucose 6-phosphate in the cytosol. alpha-D-Glucose 6-phosphate ketol-isomerase (EC 5.3.1.9), encoded by CP001107_1_200.
- Glucose-1-phosphate ⇌ beta-D-Glucose 6-phosphate in the cytosol. alpha-D-glucose 1,6-phosphomutase (EC 5.4.2.2), encoded by CP001107_1_2314.
- Ribose 1-phosphate ⇌ ribose-5-phosphate in the cytosol. D-Ribose 1,5-phosphomutase (EC 5.4.2.7), encoded by CP001107_1_2314 or CP001107_1_261. MetaNetX MNXR106810.
- alpha-D-Hexose 1-phosphate ⇌ alpha-D-Hexose 6-phosphate in the cytosol. alpha-D-Hexose 1-phosphate 1,6-phosphomutase (EC 5.4.2.2), encoded by CP001107_1_2314. KEGG R03319; MetaNetX MNXR108091.
- branching glycogen → Glycogen in the cytosol. 1,4-alpha-glucan branching enzyme (glycogen -> bglycogen) (EC 2.4.1.18), encoded by CP001107_1_20.
- Ribose 1-phosphate ⇌ alpha-D-Ribose 5-phosphate in the cytosol. D-Ribose 1,5-phosphomutase (EC 5.4.2.7), encoded by CP001107_1_2314 or CP001107_1_261.
- 6-O-phosphonato-alpha-D-glucopyranose ⇌ 6-O-phosphonato-beta-D-fructofuranose in the cytosol. alpha-D-Glucose 6-phosphate ketol-isomerase (EC 5.3.1.9), encoded by CP001107_1_200.
- H2O + 4 ATP + 4 Glucose-1-phosphate → 4 PPi + 4 ADP + glycogen(n-1) in the cytosol. rxn90051_c0 (EC 2.4.1.21), encoded by CP001107_1_1733 or CP001107_1_1927.
- H2O + Glycogen → Maltose + Amylotriose in the extracellular space. debranching enzyme, glycogen α-1,6-glucanohydrolase (EC 3.2.1.68), encoded by CP001107_1_2627.